Respiratory chain in an organism or community that the file does not name
Subsystem of SRR9220658.asm1 (Gibbons-Lab/2021_microbiome_course_data), a genome-scale metabolic model of an organism or community that the file does not name. It holds 3 reactions and 11 genes.
The model file names no subsystems; reactions are grouped by the subsystem or pathway that their identifiers have in BiGG, VMH, KEGG or MetaCyc, so a group may be only a fragment of its pathway.

1. HYDA1
   Hydrogen [extracellular space] + 2 H+ [cytosol] + Menaquinone 6 [cytosol] -> 2 H+ [extracellular space] + Menaquinol 6 [cytosol]
   Genes: k141_161_93 and k141_161_95 and k141_161_96

2. NADPHQR
   H+ + Menaquinone 6 + NADPH -> Menaquinol 6 + NADP+  (cytosol)
   Genes: k141_123_21

3. NDH 1 (NDH_1)
   3 H+ [cytosol] + Menaquinone 6 [cytosol] + NADPH [cytosol] -> 2 H+ [extracellular space] + Menaquinol 6 [cytosol] + NADP+ [cytosol]
   Genes: k141_146_188 and k141_146_189 and k141_146_190 and k141_146_194 and k141_146_198 and k141_146_199 and k141_146_200